AGORA2 Clostridium sp HGF2: Cholesterol metabolism
Organism: Clostridium sp HGF2
4 reactions and 3 genes.

1. Dimethylallyltranstransferase (DMATT), EC 2.5.1.1
   Dimethylallyl diphosphate + Isopentenyl diphosphate -> Geranyl diphosphate + Diphosphate  (cytosol)
   Genes: unknown genes and HMPREF9406_RS01910

2. Geranyltranstransferase (GRTT), EC 2.5.1.10
   Geranyl diphosphate + Isopentenyl diphosphate -> Farnesyl diphosphate + Diphosphate  (cytosol)
   Genes: unknown genes and HMPREF9406_RS01910 and unknown gene

3. Farnesyltranstransferase (FRTT), EC 2.5.1.29
   Farnesyl diphosphate + Isopentenyl diphosphate -> 2-trans,6-trans,10-trans-geranylgeranyl diphosphate(3-) + Diphosphate  (cytosol)
   Genes: HMPREF9406_RS11705

4. Farnesyltranstransferase (Trans, Trans, Cis-Geranylgeranyl Diphosphate-Generating) (FT), EC 2.5.1.-
   Farnesyl diphosphate + Isopentenyl diphosphate -> Diphosphate + trans,trans,cis-Geranylgeranyl diphosphate  (cytosol)
   Genes: HMPREF9406_RS18985

Genes: HMPREF9406_RS01910, HMPREF9406_RS11705, HMPREF9406_RS18985